Transport, solvent extrusion in an organism or community that the file does not name
Subsystem of SRR9205876.asm1 (Gibbons-Lab/2021_microbiome_course_data), a genome-scale metabolic model of an organism or community that the file does not name. It holds 16 reactions and 7 genes.
The model file names no subsystems; reactions are grouped by the subsystem or pathway that their identifiers have in BiGG, VMH, KEGG or MetaCyc, so a group may be only a fragment of its pathway.

- Ampicillin [cytosol] + H+ [periplasm] -> Ampicillin [extracellular space] + H+ [cytosol]. Ampicilin  transport out via proton antiport TtgABC system  cytoplasmexternal, encoded by k141_47_492 or (k141_37_45 and k141_47_71 and k141_53_119).
- Ampicillin [periplasm] + H+ [periplasm] -> Ampicillin [extracellular space] + H+ [cytosol]. Ampicilin  transport out via proton antiport TtgABC system  periplasmexternal, encoded by k141_47_492 or (k141_37_45 and k141_47_71 and k141_53_119).
- Chloramphenicol [cytosol] + H+ [periplasm] -> Chloramphenicol [extracellular space] + H+ [cytosol]. Chloramphenicol extrusion, encoded by k141_47_492 or (k141_37_45 and k141_47_71 and k141_53_119).
- ATP [cytosol] + Chloramphenicol [cytosol] + H2O [cytosol] -> ADP [cytosol] + Chloramphenicol [extracellular space] + H+ [cytosol] + Phosphate [cytosol]. Chloramphenicol extrusion via ABC system, encoded by k141_34_162.
- Formaldehyde [cytosol] + H+ [periplasm] -> Formaldehyde [extracellular space] + H+ [cytosol]. Formaldehyde extrusion pump, encoded by k141_37_47 and k141_47_71.
- Formaldehyde [cytosol] + H+ [periplasm] -> Formaldehyde [periplasm] + H+ [cytosol]. Formaldehyde extrusion  pp, encoded by k141_47_537.
- H+ [periplasm] + Indole [cytosol] -> H+ [cytosol] + Indole [extracellular space]. Indole transport out via proton antiport  cytosolexternal, encoded by k141_47_492 or (k141_37_45 and k141_47_71 and k141_53_119).
- H+ [periplasm] + Indole [periplasm] -> H+ [cytosol] + Indole [extracellular space]. Indole transport out via proton antiport  periplasmexternal, encoded by k141_47_492 or (k141_37_45 and k141_47_71 and k141_53_119).
- H+ [periplasm] + M-Xylene [cytosol] -> H+ [cytosol] + M-Xylene [extracellular space]. M xylene  transport out via proton antiport  cytosolexternal, encoded by k141_47_492 or (k141_37_45 and k141_47_71 and k141_53_119).
- H+ [periplasm] + M-Xylene [periplasm] -> H+ [cytosol] + M-Xylene [extracellular space]. M xylene transport out via proton antiport  periplasmexternal, encoded by k141_47_492 or (k141_37_45 and k141_47_71 and k141_53_119).
- ATP [cytosol] + H2O [cytosol] + Phenylethyl alcohol [cytosol] -> ADP [cytosol] + H+ [cytosol] + Phenylethyl alcohol [extracellular space] + Phosphate [cytosol]. Phenylethanol extrusiont via ABC system, encoded by k141_34_162.
- H+ [periplasm] + P-methyltoluene [cytosol] -> H+ [cytosol] + P-methyltoluene [extracellular space]. P xylene  transport out via proton antiport  cytosolexternal, encoded by k141_47_492 or (k141_37_45 and k141_47_71 and k141_53_119).
- H+ [periplasm] + P-methyltoluene [periplasm] -> H+ [cytosol] + P-methyltoluene [extracellular space]. P xylene transport out via proton antiport  periplasmexternal, encoded by k141_47_492 or (k141_37_45 and k141_47_71 and k141_53_119).
- H+ [periplasm] + Toluene [cytosol] -> H+ [cytosol] + Toluene [extracellular space]. Toluene  transport out via proton antiport  cytosolexternal, encoded by k141_47_492 or (k141_37_45 and k141_47_71 and k141_53_119).
- H+ [periplasm] + Toluene [periplasm] -> H+ [cytosol] + Toluene [extracellular space]. Toluene transport out via proton antiport  periplasmexternal, encoded by k141_47_492 or (k141_37_45 and k141_47_71 and k141_53_119).
- H+ [periplasm] + Tetracycline [cytosol] -> H+ [cytosol] + Tetracycline [extracellular space]. Tetracycline transport via TtgABC  system, encoded by k141_47_492 or (k141_37_45 and k141_47_71 and k141_53_119).